agita_genomic (mishakula-group/Dechloromonas_agitata_GSM): aromatic biogenic amine degradation (bacteria)
Organism: an organism or community that the file does not name
42 reactions and 4 genes.

1. 3-Hydroxykynurenamine:oxygen oxidoreductase(deaminating)(flavin-containing), EC 1.4.3.4, 1.4.3.9
   O2-c0 + 3-Hydroxykynurenamine-c0 => H2O2-c0 + NH3-c0 + Quinoline-4,8-diol-c0  (cytosol)
   Genes: NZ_KI912532_1_389072_387834

2. 5-Hydroxykynurenamine:oxygen oxidoreductase(deaminating)(flavin-containing), EC 1.4.3.4, 1.4.3.9
   O2-c0 + 5-Hydroxykynurenamine-c0 => H2O2-c0 + NH3-c0 + Quinoline-4,6-diol-c0  (cytosol)
   Genes: NZ_KI912532_1_389072_387834

3. 2,5-dioxopentanoate:NADP+ 5-oxidoreductase, EC 1.2.1.26
   H2O-c0 + NADP-c0 + 2,5-Dioxopentanoate <=> 2 H+-c0 + 2-Oxoglutarate-c0 + NADPH-c0  (cytosol)
   Genes: NZ_KI912532_1_1338042_1336603 or NZ_KI912532_1_1972421_1970919

4. 3-aminopropanal:NAD+ oxidoreductase, EC 1.2.1.5
   2 H+-c0 + NADH-c0 + beta-Alanine-c0 <=> H2O-c0 + NAD-c0 + 3-Aminopropanal-c0  (cytosol)
   Genes: NZ_KI912532_1_1338042_1336603 or NZ_KI912532_1_1972421_1970919

5. Acetaldehyde:NAD+ oxidoreductase, EC 1.2.1.5
   H2O-c0 + NAD-c0 + Acetaldehyde-c0 => 2 H+-c0 + NADH-c0 + Acetate-c0  (cytosol)
   Genes: NZ_KI912532_1_1338042_1336603 or NZ_KI912532_1_1972421_1970919

6. 4-Hydroxyphenylacetaldehyde:NAD+ oxidoreductase, EC 1.2.1.29
   H2O-c0 + NAD-c0 + 4-Hydroxyphenylacetaldehyde-c0 <=> 2 H+-c0 + NADH-c0 + 4-Hydroxyphenylacetate-c0  (cytosol)
   Genes: NZ_KI912532_1_1338042_1336594 or NZ_KI912532_1_1972421_1970919

7. 2-Propyn-1-al:NAD+ oxidoreductase, EC 1.2.1.3, 1.1.1.70
   H2O-c0 + NAD-c0 + 2-Propyn-1-al <=> 2 H+-c0 + NADH-c0 + Propynoate  (cytosol)
   Genes: NZ_KI912532_1_1338042_1336603 or NZ_KI912532_1_1972421_1970919

8. 4-Trimethylammoniobutanal:NAD+ 1-oxidoreductase, EC 1.2.1.47
   H2O-c0 + NAD-c0 + 4-Trimethylammoniobutanal <=> 2 H+-c0 + NADH-c0 + gamma-butyrobetaine-c0  (cytosol)
   Genes: NZ_KI912532_1_1338042_1336603 or NZ_KI912532_1_1972421_1970919

9. 3,4-Dihydroxyphenylacetaldehyde:NAD+ oxidoreductase, EC 1.2.1.29
   H2O-c0 + NAD-c0 + Protocatechuatealdehyde-c0 <=> 2 H+-c0 + NADH-c0 + Homoprotocatechuate-c0  (cytosol)
   Genes: NZ_KI912532_1_1338042_1336603 or NZ_KI912532_1_1972421_1970919

10. (S)-Methylmalonate semialdehyde:NAD+ oxidoreductase, EC 1.2.1.3, 1.1.1.70
   H2O-c0 + NAD-c0 + 3-Oxo-2-methylpropanoate-c0 <=> 2 H+-c0 + NADH-c0 + Methylmalonate-c0  (cytosol)
   Genes: NZ_KI912532_1_1338042_1336603 or NZ_KI912532_1_1972421_1970919

11. Imidazole acetaldehyde:NAD+ oxidoreductase, EC 1.2.1.3, 1.1.1.70
   H2O-c0 + NAD-c0 + Imidazole acetaldehyde-c0 <=> 2 H+-c0 + NADH-c0 + 4-Imidazoleacetate-c0  (cytosol)
   Genes: NZ_KI912532_1_1338042_1336603 or NZ_KI912532_1_1972421_1970919

12. 3alpha,7alpha-Dihydroxy-5beta-cholestan-26-al:NAD+ oxidoreductase, EC 1.2.1.3, 1.1.1.70
   H2O-c0 + NAD-c0 + 3alpha,7alpha-Dihydroxy-5beta-cholestan-26-al <=> 2 H+-c0 + NADH-c0 + 3alpha,7alpha-Dihydroxy-5beta-cholestanate  (cytosol)
   Genes: NZ_KI912532_1_1338042_1336603 or NZ_KI912532_1_1972421_1970919

13. 3,4-Dihydroxymandelaldehyde:NAD+ oxidoreductase, EC 1.2.1.5
   H2O-c0 + NAD-c0 + 3,4-Dihydroxymandelaldehyde-c0 <=> 2 H+-c0 + NADH-c0 + Dihydroxymandelic acid  (cytosol)
   Genes: NZ_KI912532_1_1338042_1336603 or NZ_KI912532_1_1972421_1970919

14. 3-Methoxy-4-hydroxyphenylglycolaldehyde:NAD+ oxidoreductase, EC 1.2.1.5
   H2O-c0 + NAD-c0 + 3-Methoxy-4-hydroxyphenylglycolaldehyde <=> 2 H+-c0 + NADH-c0 + Vanillylmandelic acid  (cytosol)
   Genes: NZ_KI912532_1_1338042_1336603 or NZ_KI912532_1_1972421_1970919

15. 5-Hydroxyindoleacetaldehyde:NAD+ oxidoreductase, EC 1.2.1.3, 1.1.1.70
   H2O-c0 + NAD-c0 + 5-Hydroxyindoleacetaldehyde-c0 <=> 2 H+-c0 + NADH-c0 + 5-Hydroxyindoleacetate  (cytosol)
   Genes: NZ_KI912532_1_1338042_1336603 or NZ_KI912532_1_1972421_1970919

16. N4-Acetylaminobutanal:NAD+ oxidoreductase, EC 1.2.1.3, 1.1.1.70
   H2O-c0 + NAD-c0 + N4-Acetylaminobutanal-c0 <=> 2 H+-c0 + NADH-c0 + 4-Acetamidobutanoate-c0  (cytosol)
   Genes: NZ_KI912532_1_1338042_1336603 or NZ_KI912532_1_1972421_1970919

17. Chloroacetaldehyde:NAD+ oxidoreductase, EC 1.2.1.3, 1.1.1.70
   H2O-c0 + NAD-c0 + 2-Chloroethanal <=> 2 H+-c0 + NADH-c0 + Chloroacetic acid  (cytosol)
   Genes: NZ_KI912532_1_1338042_1336603 or NZ_KI912532_1_1972421_1970919

18. Aldehyde:NAD+ oxidoreductase, EC 1.2.1.3, 1.1.1.70
   H2O-c0 + NAD-c0 + Perillaldehyde <=> 2 H+-c0 + NADH-c0 + Perillic acid  (cytosol)
   Genes: NZ_KI912532_1_1338042_1336603 or NZ_KI912532_1_1972421_1970919

19. 1-octanal dehydrogenase (NAD+), EC 1.2.1.3, 1.1.1.70
   H2O-c0 + NAD-c0 + octanal-c0 <=> 2 H+-c0 + NADH-c0 + octanoate-c0  (cytosol)
   Genes: NZ_KI912532_1_1338042_1336603 or NZ_KI912532_1_1972421_1970919

20. fatty aldehyde dehydrogenase, EC 1.2.1.3, 1.1.1.70
   H2O-c0 + NAD-c0 + 1-Octanal <=> 2 H+-c0 + NADH-c0 + octanoate-c0  (cytosol)
   Genes: NZ_KI912532_1_1338042_1336603 or NZ_KI912532_1_1972421_1970919

21. 3-Butyn-1-al:NAD+ oxidoreductase, EC 1.2.1.3, 1.1.1.70
   H2O-c0 + NAD-c0 + 3-Butyn-1-al <=> 2 H+-c0 + NADH-c0 + 3-Butynoate  (cytosol)
   Genes: NZ_KI912532_1_1338042_1336603 or NZ_KI912532_1_1972421_1970919

22. D-Glyceraldehyde:NAD+ oxidoreductase, EC 1.2.1.3, 1.1.1.70
   H2O-c0 + NAD-c0 + D-Glyceraldehyde-c0 => 2 H+-c0 + NADH-c0 + Glycerate-c0  (cytosol)
   Genes: NZ_KI912532_1_1338042_1336603 or NZ_KI912532_1_1972421_1970919

23. 4-Aminobutyraldehyde:NAD+ oxidoreductase, EC 1.2.1.3, 1.1.1.70
   H2O-c0 + NADP-c0 + 4-Aminobutanal-c0 => 2 H+-c0 + NADPH-c0 + GABA-c0  (cytosol)
   Genes: NZ_KI912532_1_1338042_1336603 or NZ_KI912532_1_1972421_1970919

24. Tryptamine:oxygen oxidoreductase(deaminating), EC 1.4.3.4, 1.4.3.9
   H2O-c0 + O2-c0 + Tryptamine-c0 => H2O2-c0 + NH3-c0 + Indoleacetaldehyde-c0  (cytosol)
   Genes: NZ_KI912532_1_389072_387834

25. Indole-3-acetaldehyde:NAD+ oxidoreductase, EC 1.2.1.3, 1.1.1.70
   H2O-c0 + NAD-c0 + Indoleacetaldehyde-c0 => 2 H+-c0 + NADH-c0 + Indoleacetate-c0  (cytosol)
   Genes: NZ_KI912532_1_1338042_1336603 or NZ_KI912532_1_1972421_1970919 Closed in the default model.

26. Tyramine:oxygen oxidoreductase(deaminating)(flavin-containing), EC 1.4.3.4, 1.4.3.9
   H2O-c0 + O2-c0 + Tyramine-c0 => H2O2-c0 + NH3-c0 + 4-Hydroxyphenylacetaldehyde-c0  (cytosol)
   Genes: NZ_KI912532_1_389072_387834

27. aminoacetone:oxygen oxidoreductase(deaminating), EC 1.4.3.4, 1.4.3.9
   H2O-c0 + O2-c0 + Aminoacetone-c0 => H2O2-c0 + NH3-c0 + 2-Oxopropanal-c0  (cytosol)
   Genes: NZ_KI912532_1_389072_387834

28. 4-[(1R)-2-Amino-1-hydroxyethyl]-1,2-benzenediol:oxygen oxidoreductase(deaminating)(flavin-containing), EC 1.4.3.4, 1.4.3.9
   H2O-c0 + O2-c0 + Arterenol-c0 => H2O2-c0 + NH3-c0 + 3,4-Dihydroxymandelaldehyde-c0  (cytosol)
   Genes: NZ_KI912532_1_389072_387834

29. 4-aminobutanal:NAD+ 1-oxidoreductase, EC 1.2.1.3, 1.1.1.70
   H2O-c0 + NAD-c0 + 4-Aminobutanal-c0 => 2 H+-c0 + NADH-c0 + GABA-c0  (cytosol)
   Genes: NZ_KI912532_1_1338042_1336603 or NZ_KI912532_1_1972421_1970919

30. Phenethylamine:oxygen oxidoreductase (deaminating), EC 1.4.3.4, 1.4.3.9
   H2O-c0 + O2-c0 + Phenethylamine-c0 => H2O2-c0 + NH3-c0 + alpha-Tolualdehyde-c0  (cytosol)
   Genes: NZ_KI912532_1_389072_387834

31. 5-Hydroxytryptamine:oxygen oxidoreductase(deaminating)(flavin-containing), EC 1.4.3.4, 1.4.3.9
   H2O-c0 + O2-c0 + Serotonin-c0 => H2O2-c0 + NH3-c0 + 5-Hydroxyindoleacetaldehyde-c0  (cytosol)
   Genes: NZ_KI912532_1_389072_387834

32. 4-[(1R)-1-Hydroxy-2-(methylamino)ethyl]-1,2-benzenediol:oxygen oxidoreductase(deaminating)(flavin-containing), EC 1.4.3.4, 1.4.3.9
   H2O-c0 + O2-c0 + L-Adrenaline => H2O2-c0 + 3,4-Dihydroxymandelaldehyde-c0 + Methanamine-c0  (cytosol)
   Genes: NZ_KI912532_1_389072_387834

33. D-Glucuronolactone:NAD+ oxidoreductase, EC 1.2.1.3, 1.1.1.70
   2 H2O-c0 + NAD-c0 + Glucurone-c0 => 3 H+-c0 + NADH-c0 + D-Glucarate-c0  (cytosol)
   Genes: NZ_KI912532_1_1338042_1336603 or NZ_KI912532_1_1972421_1970919

34. N-Acetylputrescine:oxygen oxidoreductase(deaminating)(flavin-containing), EC 1.4.3.4, 1.4.3.9
   H2O-c0 + O2-c0 + N-Acetylputrescine-c0 => H2O2-c0 + NH3-c0 + N4-Acetylaminobutanal-c0  (cytosol)
   Genes: NZ_KI912532_1_389072_387834

35. 4-(2-Aminoethyl)-1,2-benzenediol:oxygen oxidoreductase(deaminating)(flavin-containing), EC 1.4.3.4, 1.4.3.9
   H2O-c0 + O2-c0 + Dopamine-c0 => H2O2-c0 + NH3-c0 + Protocatechuatealdehyde-c0  (cytosol)
   Genes: NZ_KI912532_1_389072_387834

36. N-Methylhistamine:oxygen oxidoreductase (deaminating) (copper-containing), EC 1.4.3.4, 1.4.3.9
   H2O-c0 + O2-c0 + 3-Methylhistamine-c0 => H2O2-c0 + NH3-c0 + Methylimidazoleacetaldehyde  (cytosol)
   Genes: NZ_KI912532_1_389072_387834

37. 3-Methoxytyramine:oxygen oxidoreductase (deaminating) (copper-containing), EC 1.4.3.4, 1.4.3.9
   H2O-c0 + O2-c0 + 3-Methoxytyramine-c0 => H2O2-c0 + NH3-c0 + 3-Methoxy-4-hydroxyphenylacetaldehyde-c0  (cytosol)
   Genes: NZ_KI912532_1_389072_387834

38. L-Normetanephrine:oxygen oxidoreductase (deaminating) (copper-containing), EC 1.4.3.4, 1.4.3.9
   H2O-c0 + O2-c0 + L-Normetanephrine-c0 => H2O2-c0 + NH3-c0 + 3-Methoxy-4-hydroxyphenylglycolaldehyde  (cytosol)
   Genes: NZ_KI912532_1_389072_387834

39. L-Metanephrine:oxygen oxidoreductase (deaminating) (flavin-containing), EC 1.4.3.4, 1.4.3.9
   H2O-c0 + O2-c0 + L-Metanephrine => H2O2-c0 + Methanamine-c0 + 3-Methoxy-4-hydroxyphenylglycolaldehyde  (cytosol)
   Genes: NZ_KI912532_1_389072_387834

40. didemethylcitalopram:oxygen oxidoreductase(deaminating)(flavin-containing), EC 1.4.3.4, 1.4.3.9
   H2O-c0 + O2-c0 + Didemethylcitalopram-c0 => H2O2-c0 + NH3-c0 + Citalopram aldehyde-c0  (cytosol)
   Genes: NZ_KI912532_1_389072_387834

41. Citalopram:oxygen oxidoreductase(deaminating)(flavin-containing), EC 1.4.3.4, 1.4.3.9
   H2O-c0 + O2-c0 + Citalopram => H2O2-c0 + Citalopram aldehyde-c0 + (CH3)2NH-c0  (cytosol)
   Genes: NZ_KI912532_1_389072_387834

42. Demethylcitalopram:oxygen oxidoreductase(deaminating)(flavin-containing), EC 1.4.3.4, 1.4.3.9
   H2O-c0 + O2-c0 + Demethylcitalopram-c0 => H2O2-c0 + Methanamine-c0 + Citalopram aldehyde-c0  (cytosol)
   Genes: NZ_KI912532_1_389072_387834